Phenylalanine metabolism - Helicobacter pylori 2018
KEGG pathway hpw00360
Organism: Helicobacter pylori 2018 (Prokaryotes > Bacteria > Campylobacterota > Helicobacter)
Genes are placed on KEGG's reference pathway by orthology. The organism may not use every step.
Class: Metabolism > Amino acid metabolism

Reactions:
  Phenylpyruvate <=> L-Phenylalanine. L-Phenylalanine + 2-Oxoglutarate <=> Phenylpyruvate + L-Glutamate (R00694, EC 2.6.1.1). Catalysed by aspartate aminotransferase: hp2018_0661.
  D-Phenylalanine => Phenylpyruvate. D-Phenylalanine + H2O + Quinone <=> Phenylpyruvate + Ammonia + Hydroquinone (R01374, EC 1.4.5.1). Catalysed by D-amino-acid dehydrogenase: hp2018_0928.
  2-Phenylacetamide => Phenylacetic acid. 2-Phenylacetamide + H2O <=> Phenylacetic acid + Ammonia (R02540, EC 3.5.1.4). Catalysed by amidase: amiE (hp2018_0304).
